# Quorum sensing - Listeria monocytogenes SLCC2376 (serotype 4c)
KEGG pathway lmon02024
Organism: Listeria monocytogenes SLCC2376 (serotype 4c) (Prokaryotes > Bacteria > Bacilli > Listeria)
Derived from the reference map by orthology, which does not show that the pathway is active here.
Class: Cellular Processes > Cellular community - prokaryotes

Quorum sensing (QS) is a regulatory system that allows bacteria to share information about cell density and adjust gene expression accordingly. All QS bacteria produce and release chemical signal molecules called autoinducers (AIs) that increase in concentration as a function of cell density. The most commonly studied AIs belong to one of the following three categories: acylated homoserine lactones, also referred to as AI-1, used by Gram-negative bacteria; peptide signals, used by Gram-positive bacteria; and AI-2, used by both Gram-negative and Gram-positive bacteria. QS can be divided into at least 4 steps: production of AIs by the bacterial cell; release of AIs, either actively or passively, into the surrounding environment; recognition of AIs by specific receptors; and leading to changes in gene regulation once they exceed a threshold concentration. The processes controlled by QS include virulence, competence, conjugation, antibiotic production, motility, sporulation, and biofilm formation.

Interactions and regulation (reference wiring, genes placed by orthology)
- Key: -> activation, -| inhibition, => induced expression, =| repressed expression, --- binding, -+- dissociation, ..> indirect effect, -/- lost interaction, ... state change.
- agrC -> agrA (phosphorylation)
- agrA => agrA; agrC; agrB
- luxS is linked to R-THMF (relation type not given)
- agrB is linked to agrC via GBAP

Genes
- luxS (LMOSLCC2376_1239): S-ribosylhomocysteinase (autoinducer-2 production protein) [K07173; EC 4.4.1.21]
- hfq (LMOSLCC2376_1249): host factor-1 protein [K03666]
- trpE (LMOSLCC2376_1591): anthranilate synthase component I [K01657; EC 4.1.3.27]
- trpG (LMOSLCC2376_1590): anthranilate synthase, glutamine amidotransferase component [K01658; EC 4.1.3.27]
- kdpE (LMOSLCC2376_2574): DNA-binding response regulator [K07667]
- LMOSLCC2376_0446: glutamate decarboxylase [K01580; EC 4.1.1.15]
- gadG (LMOSLCC2376_2258): glutamate decarboxylase beta [K01580; EC 4.1.1.15]
- gadB (LMOSLCC2376_2326): glutamate decarboxylase beta [K01580; EC 4.1.1.15]
- gadC (LMOSLCC2376_2257): glutamate/gamma-aminobutyrate antiporter [K20265]
- LMOSLCC2376_0447: glutamate/gamma-aminobutyrate antiporter [K20265]
- LMOSLCC2376_1161: putative membrane protein [K09936]
- LMOSLCC2376_1162: putative membrane protein [K09936]
- agrB (LMOSLCC2376_0045): accessory gene regulator protein B [K07813]
- agrC (LMOSLCC2376_0047): accessory gene regulator protein C [K07706; EC 2.7.13.3]
- agrA (LMOSLCC2376_0048): accessory gene regulator protein A [K07707]
- hly (LMOSLCC2376_0173): listeriolysin O [K11031]
- oppA (LMOSLCC2376_2153): oligopeptide ABC transporter, oligopeptide-binding protein [K15580]
- oppB (LMOSLCC2376_2152): oligopeptide ABC transporter, permease protein [K15581]
- oppC (LMOSLCC2376_2151): oligopeptide ABC transporter, permease protein [K15582]
- oppD (LMOSLCC2376_2150): oligopeptide ABC transporter, ATP-binding protein [K15583]
- oppF (LMOSLCC2376_2149): oligopeptide ABC transporter, ATP-binding protein [K10823]
- LMOSLCC2376_0117: oligopeptide ABC transporter, oligopeptide-binding protein [K02035]
- LMOSLCC2376_0127: bacterial extracellular solute-binding protein, family 5 [K02035]
- LMOSLCC2376_2463: bacterial extracellular solute-binding protein, family 5 [K02035]
- LMOSLCC2376_0118: oligopeptide ABC transporter, permease protein [K02033]
- LMOSLCC2376_0241: oligopeptide transport system permease protein [K02034]
- LMOSLCC2376_0119: oligopeptide ABC transporter, permease protein [K02034]
- lacD (LMOSLCC2376_0518): putative tagatose 1,6-diphosphate aldolase [K01635; EC 4.1.2.40]
- oxaA2 (LMOSLCC2376_1334): inner membrane protein oxaA2 precursor [K03217]
- oxaA1 (LMOSLCC2376_2752): membrane protein OxaA 1 precursor [K03217]
- comK (LMOSLCC2376_2228): competence transcription factor [K02250]
- secDF (LMOSLCC2376_1482): protein-export membrane protein SecDF [K12257]
- secE (LMOSLCC2376_0214): preprotein translocase, SecE subunit [K03073]
- secG (LMOSLCC2376_2343): preprotein translocase, SecG subunit [K03075]
- secY (LMOSLCC2376_2509): preprotein translocase, SecY subunit [K03076]
- yajC (LMOSLCC2376_1484): preprotein translocase subunit [K03210]
- secA2 (LMOSLCC2376_0562): preprotein translocase, SecA subunit [K03070; EC 7.4.2.8]
- secA (LMOSLCC2376_2404): preprotein translocase, SecA subunit [K03070; EC 7.4.2.8]
- ftsY (LMOSLCC2376_1764): cell division ABC transporter, substrate-binding protein [K03110]
- ffh (LMOSLCC2376_1762): signal recognition particle protein [K03106; EC 3.6.5.4]
- degU (LMOSLCC2376_2409): DNA-binding response regulator [K07692]
- plcB (LMOSLCC2376_0176): phosphatidylcholine-specific phospholipase C [K01114; EC 3.1.4.3]

Compounds on the reference map, across all species
Oxygen; Orthophosphate; Sulfate; Succinate semialdehyde; 4-Aminobutanoate; L-Noradrenaline; L-Adrenaline; L-Fucose; N-Butyryl-L-homoserine lactone; N-(3-Oxooctanoyl)homoserine lactone; N-Heptanoylhomoserine lactone; N-(3-Hydroxy-7-cis-tetradecenoyl)homoserine lactone; 2-Heptyl-3-hydroxy-quinolone; AI-2; 3',5'-Cyclic diGMP; CAI-1; N-Acyl-L-homoserine lactone; cis-11-Methyl-2-dodecenoic acid; 2-Heptyl-4(1H)-quinolone; N-(4-Coumaroyl)-L-homoserine lactone; (4S)-4-Hydroxy-5-phosphooxypentane-2,3-dione; N-(3-Hydroxybutanoyl)-L-homoserine lactone; N-Hexanoyl-L-homoserine lactone; N-(3-Oxohexanoyl)-L-homoserine lactone; N-Octanoyl-L-homoserine lactone; N-3-Hydroxyoctanoyl-L-homoserine lactone; N-3-Oxo-dodecanoyl-L-homoserine lactone; cis-2-Dodecenoic acid; AIP-1; CSP; CSP; Blp; SHP2; SHP3; cCF10; iCF10; cAD1; iAD1; ComX pheromone; PhrA pentapeptide; PhrC pentapeptide; PhrE pentapeptide; PhrF pentapeptide; PhrG pentapeptide; PhrH pentapeptide; PhrK pentapeptide; NprX peptide; PapR peptide; AIP-2; AIP-3; AIP-4; AgrD peptide; AgrD1 peptide; GBAP; R-THMF

Related pathways
- Flagellar assembly
